Bacteria_sp_5 (MetabioinfomicsLab/Sanguineti_2025_code): seed.pwy378
Organism: an organism or community that the file does not name
18 reactions and 3 genes.

reaction | equation | compartment | EC | gene rule | PMID
rxn01301_c0: L-Homoserine:NAD+ oxidoreductase | H+ + NADH + L-Aspartate4-semialdehyde → NAD + L-Homoserine | cytosol | 1.1.1.3 | mca_mca_bin_89263_contig_141944_2301_1084 | -
rxn01302_c0: L-Homoserine:NADP+ oxidoreductase | H+ + NADPH + L-Aspartate4-semialdehyde → NADP + L-Homoserine | cytosol | 1.1.1.3 | mca_mca_bin_89263_contig_141944_2301_1084 | -
rxn01735_c0: L-Cystine L-Cysteine-lyase (deaminating) | H2O + L-Cystine ⇌ Pyruvate + NH3 + Thiocysteine | cytosol | 4.4.1.8, 4.4.1.13 | - | -
rxn03382_c0: O-Acetylhomoserine succinate-lyase (adding cysteine) | Selenocysteine + O-Acetylhomoserine ⇌ H+ + Acetate + Selenocystathionine | cytosol | 2.5.1.48 | mca_mca_bin_89263_contig_150162_1130_3 | -
rxn02302_c0: O-Acetyl-L-homoserine succinate-lyase (adding cysteine) | L-Cysteine + O-Acetyl-L-homoserine ⇌ H+ + Acetate + Cystathionine | cytosol | 2.5.1.48 | mca_mca_bin_89263_contig_150162_1130_3 | -
rxn00950_c0: Cystathionine L-homocysteine-lyase (deaminating) | H2O + Cystathionine → Pyruvate + NH3 + Homocysteine | cytosol | 4.4.1.8, 4.4.1.13 | mca_mca_bin_89263_contig_150162_1145_3 | -
rxn05957_c0: O4-succinyl-L-homoserine:hydrogen sulfide S-(3-amino-3-carboxypropyl)transferase | H2S + O-Succinyl-L-homoserine ⇌ Homocysteine + Succinate | cytosol | 2.5.1.48 | mca_mca_bin_89263_contig_150162_1130_3 | -
rxn01816_c0: O-Succinyl-L-homoserine succinate-lyase (adding cysteine) | H+ + Cystathionine + Succinate ⇌ L-Cysteine + O-Succinyl-L-homoserine | cytosol | 2.5.1.48 | mca_mca_bin_89263_contig_150162_1130_3 | -
rxn00566_c0: L-Cysteine hydrogen-sulfide-lyase (deaminating; pyruvate-forming) | H2O + L-Cysteine → H+ + Pyruvate + NH3 + H2S | cytosol | 4.4.1.8, 4.4.1.13 | - | -
rxn15395_c0: O-Succinyl-L-homoserine succinate-lyase (adding cysteine) | L-Cysteine + O-Succinyl-L-homoserine ⇌ H+ + Succinate + (2R)-2-azaniumyl-4-{[(2R)-2-azaniumyl-2-carboxylatoethyl]sulfanyl}butanoate | cytosol | 2.5.1.48 | mca_mca_bin_89263_contig_150162_1130_3 | -
rxn03383_c0: O4-succinyl-L-homoserine:L-selenocysteine Se-(3-amino-3-carboxypropyl)transferase | Selenocysteine + O-Succinylhomoserine ⇌ H+ + Succinate + Selenocystathionine | cytosol | 2.5.1.48 | mca_mca_bin_89263_contig_150162_1130_3 | -
rxn03379_c0: Selenocystathionine L-homocysteine-lyase (deaminating) | H2O + Selenocystathionine → Pyruvate + NH3 + Selenohomocysteine | cytosol | 4.4.1.8, 4.4.1.13 | mca_mca_bin_89263_contig_150162_1145_3 | -
rxn06820_c0: O-phosphorylhomoserine:selenocysteine Se-(3-amino-3-carboxypropyl)transferase | Selenocysteine + O-Phosphorylhomoserine ⇌ Phosphate + H+ + Selenocystathionine | cytosol | 2.5.1.48 | mca_mca_bin_89263_contig_150162_1130_3 | -
rxn15166_c0: L-cystathionine L-homocysteine-lyase (deaminating; pyruvate-forming) | H2O + (2R)-2-azaniumyl-4-{[(2R)-2-azaniumyl-2-carboxylatoethyl]sulfanyl}butanoate → Pyruvate + NH3 + Homocysteine | cytosol | 4.4.1.8, 4.4.1.13 | mca_mca_bin_89263_contig_150162_1145_3 | -
rxn09948_c0: O-succinylhomoserine lyase (methanethiol) | O-Succinyl-L-homoserine + MTTL → H+ + L-Methionine + Succinate | cytosol | 2.5.1.48 | mca_mca_bin_89263_contig_150162_1130_3 | -
rxn06404_c0: RS-CH2-CH(NH3+)COO- thiol-lyase (deaminating) | H2O + H+ + S-Aryl-L-cysteine → Pyruvate + NH3 + RSH | cytosol | 4.4.1.8, 4.4.1.13 | mca_mca_bin_89263_contig_150162_1145_3 | -
rxn14167_c0: 2-Aminobut-2-enoate aminohydrolase (spontaneous) | H2O + 2-Aminobut-2-enoate → NH3 + 2-Oxobutyrate | cytosol | 4.4.1.2 | mca_mca_bin_89263_contig_150162_1130_3 | -
rxn15500_c0: O-phosphorylhomoserine:selenocysteine Se-(3-amino-3-carboxypropyl)transferase | Selenocysteine + O-Phospho-L-homoserine → Phosphate + Selenocystathionine | cytosol | 2.5.1.48 | mca_mca_bin_89263_contig_150162_1130_3 | -